Drug metabolism - cytochrome P450 in Companilactobacillus paralimentarius DSM 13238 = JCM 10415
Subsystem of Lactobacillus paralimentarius DSM 13238 = JCM 10415 (Tjmoutinho/Lactobacillus), a genome-scale metabolic model of Companilactobacillus paralimentarius DSM 13238 = JCM 10415. It holds 3 reactions and 5 genes.
The model file names no subsystems; reactions are grouped by the subsystem or pathway that their identifiers have in BiGG, VMH, KEGG or MetaCyc, so a group may be only a fragment of its pathway.

1. 4-hydroxy-5-phenyltetrahydro-1,3-oxazin-2-one:NAD+ oxidoreductase, EC 1.1.1.1
   NAD + 4-Hydroxy-5-phenyltetrahydro-1,3-oxazin-2-one <-> NADH + H+ + 5-Phenyl-1,3-oxazinane-2,4-dione  (cytosol)
   Genes: 1122151_._5_._peg_._1136 or 1122151_._5_._peg_._1240 or 1122151_._5_._peg_._2019 or 1122151_._5_._peg_._459 or 1122151_._5_._peg_._982

2. alcophosphamide:NAD+ oxidoreductase, EC 1.1.1.1
   NADH + H+ + Aldophosphamide <-> NAD + Alcophosphamide  (cytosol)
   Genes: 1122151_._5_._peg_._1136 or 1122151_._5_._peg_._1240 or 1122151_._5_._peg_._2019 or 1122151_._5_._peg_._459 or 1122151_._5_._peg_._982

3. 2-phenyl-1,3-propanediol monocarbamate:NAD+ oxidoreductase, EC 1.1.1.1
   NAD + 2-Phenyl-1,3-propanediol monocarbamate <-> NADH + H+ + 3-Carbamoyl-2-phenylpropionaldehyde  (cytosol)
   Genes: 1122151_._5_._peg_._1136 or 1122151_._5_._peg_._1240 or 1122151_._5_._peg_._2019 or 1122151_._5_._peg_._459 or 1122151_._5_._peg_._982

Genes: 1122151_._5_._peg_._1136, 1122151_._5_._peg_._1240, 1122151_._5_._peg_._2019, 1122151_._5_._peg_._459, 1122151_._5_._peg_._982